Path2Models BMID000000140987: Porphyrin and chlorophyll metabolism
Organism: Staphylococcus aureus subsp. aureus VC40
20 reactions and 17 genes.
The model assigns no subsystems; reactions are grouped by the KEGG pathway of their KEGG reaction, so a group may be only a fragment of its pathway. Arrows are two-way because the pipeline did not curate directions.

1. protoheme IX farnesyltransferase, EC 2.5.1.-
   H2O + heme b + Farnesyl diphosphate <-> diphosphate(3-) + ferroheme o  (intracellular)
   Genes: SAVC_04745

2. R07412
   ferroheme o <-> heme a  (intracellular)
   Genes: SAVC_04740

3. L-glutamate:tRNA(Glu) ligase (AMP-forming), EC 6.1.1.17, 6.1.1.24
   ATP + L-glutamate + tRNA(Glu) <-> diphosphate(3-) + AMP + L-glutamyl-tRNA(Glu)  (intracellular)
   Genes: SAVC_02225

4. L-glutamate-semialdehyde: NADP+ oxidoreductase(L-glutamyl-tRNA(Glu)-forming), EC 1.2.1.70
   H(+) + NADPH + L-glutamyl-tRNA(Glu) <-> (S)-4-amino-5-oxopentanoic acid zwitterion + NADP(+) + tRNA(Glu)  (intracellular)
   Genes: SAVC_07570

5. (S)-4-Amino-5-oxopentanoate 4,5-aminomutase, EC 5.4.3.8
   5-aminolevulinate <-> (S)-4-amino-5-oxopentanoic acid zwitterion  (intracellular)
   Genes: SAVC_07545 or SAVC_08575

6. protoheme ferro-lyase (protoporphyrin-forming), EC 4.99.1.1
   2 H(+) + heme b <-> Fe(2+) + Protoporphyrin  (intracellular)
   Genes: SAVC_08395

7. Fe(II):oxygen oxidoreductase, EC 1.16.3.1
   4 H(+) + 4 Fe(2+) + dioxygen <-> 4 Fe(3+) + 2 H2O  (intracellular)
   Genes: SAVC_08725

8. Hemoglobin:oxygen oxidoreductase (alpha-methylene-oxydizing, hydroxylating), EC 1.14.99.3
   Fe(3+) + 3 H2O + carbon monoxide(1+) + biliverdin(2-) + FAD + globin <-> FADH2 + 3 dioxygen + hemoglobin  (intracellular)
   Genes: SAVC_04845

9. protoporphyrinogen-IX:oxygen oxidoreductase, EC 1.3.3.4
   3 hydrogen peroxide + Protoporphyrin <-> protoporphyrinogen(2-) + 3 dioxygen  (intracellular)
   Genes: SAVC_08390

10. Coproporphyrinogen:oxygen oxidoreductase(decarboxylating), EC 1.3.3.3
   2 H(+) + dioxygen + coproporphyrinogen III(4-) <-> 2 CO(2) + 2 H2O + protoporphyrinogen(2-)  (intracellular)
   Genes: SAVC_07170

11. coproporphyrinogen-III:S-adenosyl-L-methionine oxidoreductase(decarboxylating), EC 1.3.99.22
   2 CO(2) + 2 5'-deoxyadenosine + protoporphyrinogen(2-) + 2 L-methionine zwitterion <-> 2 S-adenosyl-L-methionine + coproporphyrinogen III(4-)  (intracellular)
   Genes: SAVC_07170

12. S-adenosyl-L-methionine:uroporphyrin-III C-methyltransferase, EC 2.1.1.107
   H(+) + 2 S-adenosyl-L-homocysteine + dihydrosirohydrochlorin <-> 2 S-adenosyl-L-methionine + uroporphyrinogen III(8-)  (intracellular)
   Genes: SAVC_10860

13. Uroporphyrinogen-III carboxy-lyase, EC 4.1.1.37
   4 H(+) + uroporphyrinogen III(8-) <-> 4 CO(2) + coproporphyrinogen III(4-)  (intracellular)
   Genes: SAVC_08400

14. Uroporphyrinogen I carboxy-lyase, EC 4.1.1.37
   4 H(+) + uroporphyrinogen I <-> 4 CO(2) + coproporphyrinogen I  (intracellular)
   Genes: SAVC_08400

15. Hydroxymethylbilane hydro-lyase(cyclizing), EC 4.2.1.75
   H2O + uroporphyrinogen III(8-) <-> preuroporphyrinogen(8-)  (intracellular)
   Genes: SAVC_07555

16. porphobilinogen:(4-[2-carboxyethyl]-3-[carboxymethyl]pyrrol-2-yl)methyltransferase (hydrolysing), EC 2.5.1.61, 4.2.1.24, 4.3.1.8
   H2O + 4 porphobilinogen(1-) <-> 4 NH4(+) + preuroporphyrinogen(8-)  (intracellular)
   Genes: SAVC_07560

17. protoporphyrinogen IX:menaquinone oxidoreductase, EC 1.3.5.3
   Protoporphyrin + 3 Menaquinol <-> protoporphyrinogen(2-) + 3 Menaquinone  (intracellular)
   Genes: SAVC_08390

18. S-Adenosyl-L-methionine:uroporphyrin-III C-methyltransferase, EC 4.99.1.4
   H(+) + 2 H(+) + siroheme <-> Fe(2+) + sirohydrochlorin  (intracellular)
   Genes: SAVC_11960

19. S-Adenosyl-L-methionine:uroporphyrin-III C-methyltransferase, EC 1.3.1.76, 2.1.1.107
   H(+) + NADH(2-) + sirohydrochlorin <-> NAD(+) + dihydrosirohydrochlorin  (intracellular)
   Genes: SAVC_11960

20. 5-aminolevulinate hydro-lyase (adding 5-aminolevulinate and cyclizing; porphobilinogen-forming), EC 4.2.1.24
   H(+) + 2 H2O + porphobilinogen(1-) <-> 2 5-aminolevulinate  (intracellular)
   Genes: SAVC_07550

Genes: SAVC_07170, SAVC_04745, SAVC_08395, SAVC_08725, SAVC_08390, SAVC_08400, SAVC_07555, SAVC_10860, SAVC_07560, SAVC_07550, SAVC_07545, SAVC_08575, SAVC_07570, SAVC_11960, SAVC_04740, SAVC_04845, SAVC_02225